iIT341_active (SystemsBioinformatics/ecmtool): TCA cycle
Organism: Helicobacter pylori 26695
3 reactions and 8 genes.
The model file names no subsystems; reactions are grouped by the subsystem or pathway that their identifiers have in BiGG, VMH, KEGG or MetaCyc, so a group may be only a fragment of its pathway.

1. 2-oxoglutarate synthase (rev), EC 1.2.7.3
   2-Oxoglutarate + CoA + Oxidized ferredoxin + H+ -> CO2 + Reduced ferredoxin + Succinyl-CoA  (cytosol)
   Genes: oorC and oorD and oorB and oorA

2. FRD5, EC 1.3.99.1
   Fumarate + Menaquinol 6 <-> Menaquinone 6 + Succinate  (cytosol)
   Genes: HP0192 and frdB and HP0193

3. MDH4, EC 1.1.99.16
   L-Malate + Menaquinone 6 -> Menaquinol 6 + Oxaloacetate  (cytosol)
   Genes: HP0086

Genes: HP0192, frdB, HP0193, HP0086, oorC, oorD, oorB, oorA